One subsystem of target_model_temp_malcoa (kaist-sbml/gem), a genome-scale metabolic model of an organism or community that the file does not name: 18 reactions and 24 genes.

1. Deoxyadenosine 5'-triphosphate:DNA deoxynucleotidyltransferase (DNA-directed)
   Diphosphate <-> dATP + DNA  (cytoplasm)
   Genes: SVEN_RS18910 or SVEN_RS16335 or SVEN_RS16280 or SVEN_RS29290 or SVEN_RS06635 or SVEN_RS04675 or SVEN_RS11520 or SVEN_RS06640 or SVEN_RS08430 or SVEN_RS07225 or SVEN_RS05520 or SVEN_RS18065 or SVEN_RS25875 or SVEN_RS08015

2. 2'-Deoxyadenosine 5'-triphosphate:oxydized-thioredoxin 2'-oxidoreductase
   Reduced thioredoxin + ATP <-> H2O + dATP + Oxidized thioredoxin  (cytoplasm)
   Genes: SVEN_RS15050

3. 2'-Deoxyguanosine 5'-triphosphate:oxydized-thioredoxin 2'-oxidoreductase
   Reduced thioredoxin + GTP <-> H2O + dGTP + Oxidized thioredoxin  (cytoplasm)
   Genes: SVEN_RS15050

4. Deoxyguanosine 5'-triphosphate:DNA deoxynucleotidyltransferase (DNA-directed)
   Diphosphate <-> dGTP + DNA  (cytoplasm)
   Genes: SVEN_RS18910 or SVEN_RS16335 or SVEN_RS16280 or SVEN_RS29290 or SVEN_RS06635 or SVEN_RS04675 or SVEN_RS11520 or SVEN_RS06640 or SVEN_RS08430 or SVEN_RS07225 or SVEN_RS05520 or SVEN_RS18065 or SVEN_RS25875 or SVEN_RS08015

5. polyribonucleotide:phosphate guanylyltransferase
   Phosphate <-> GDP + RNA  (cytoplasm)
   Genes: SVEN_RS26730

6. ATP:polynucleotide adenylyltransferase;
   Diphosphate <-> RNA + ATP  (cytoplasm)
   Genes: SVEN_RS21575 or SVEN_RS21570 or SVEN_RS21885 or SVEN_RS05240

7. polyribonucleotide:phosphate adenylyltransferase
   Phosphate <-> ADP + RNA  (cytoplasm)
   Genes: SVEN_RS26730

8. GTP:RNA guanylyltransferase (DNA-directed);
   Diphosphate <-> RNA + GTP  (cytoplasm)
   Genes: SVEN_RS21575 or SVEN_RS21570 or SVEN_RS21885 or SVEN_RS05240

9. GTP diphosphate-lyase (cyclizing; 3',5'-cyclic-GMP-forming)
   3',5'-Cyclic GMP + Diphosphate <-> GTP  (cytoplasm)
   Genes: SVEN_RS17925

10. 2'-deoxyadenosine 5'-monophosphate phosphohydrolase
   dAMP + H2O <-> Phosphate + Deoxyadenosine  (cytoplasm)
   Genes: SVEN_RS30080

11. ATP:deoxyadenosine 5'-phosphotransferase
   dAMP + ADP + H+ <-> Deoxyadenosine + ATP  (cytoplasm)
   Genes: SVEN_RS02795

12. adenosine 5'-monophosphate phosphohydrolase
   Phosphate + Adenosine <-> AMP + H2O  (cytoplasm)
   Genes: SVEN_RS30080

13. 2'-deoxyguanosine 5'-monophosphate phosphohydrolase
   H2O + dGMP <-> Phosphate + Deoxyguanosine  (cytoplasm)
   Genes: SVEN_RS30080

14. ATP diphosphate-lyase (cyclizing; 3',5'-cyclic-AMP-forming)
   ATP <-> cAMP + Diphosphate  (cytoplasm)
   Genes: SVEN_RS17925

15. xanthosine 5'-phosphate phosphohydrolase
   H2O + Xanthosine 5'-phosphate <-> Phosphate + Xanthosine  (cytoplasm)
   Genes: SVEN_RS30080

16. urate:oxygen oxidoreductase
   H2O + O2 + H+ + Urate <-> Hydrogen peroxide + 5-Hydroxyisourate  (cytoplasm)
   Genes: SVEN_RS30215

17. inosine 5'-monophosphate phosphohydrolase
   Inosine + Phosphate <-> IMP + H2O  (cytoplasm)
   Genes: SVEN_RS30080

18. guanosine 5'-monophosphate phosphohydrolase
   Guanosine + Phosphate <-> GMP + H2O  (cytoplasm)
   Genes: SVEN_RS30080

Subsystem: Purine metabolism